# Cardiolipin Biosynthesis CL(14:0/14:1(11Z)/18:0/24:0) (SMP0007547, PW008405)

Organism: Saccharomyces cerevisiae
Category: Metabolite Pathway / Metabolic

## Description
The biosynthesis of cardiolipin (CL) begins in the endoplasmic reticulum. Glycerone phosphate interacts with an NADPH resulting in the release of NADP and glycerol 3-phosphate. Glycerol 3-phosphate reacts with glycerol-3-phosphate O-acyltransferase resulting in the release of 1-acyl-sn-glycerol 3-phosphate (lysophosphatidic acid or LysoPA). The resulting compound reacts with an acyl-CoA via lysophosphatidate acyltransferase, resulting in the release of a phosphatidic acid (PA or 1,2-diacyl-sn-glycerol 3-phosphate). Phosphatidic acid is transported to the mitochondrial outer membrane. Once in, it gets transported into the mitochondrial inner membrane. The phosphatidic acid reacts with cytidine triphosphate through a phosphatidate cytidyltransferase resulting in the release of a CDP-diacylglycerol (CDP-DG). The resulting compound reacts with a glycerol 3-phosphate through a CDP-diacylglycerol-glycerol-3-phosphate 3-phosphatidyltransferase resulting in the release of cytidine monophosphate and phosphatidylglycerophosphate (PGP). PGP reacts with phosphatidylglycerophosphatase GEP4 resulting in the release of phosphatidylglycerol (PG). PG reacts with a CDP-DG through a cardiolipin synthase resulting in the release of CL and cytidine monophosphate. Cardiolipin remodelling begins with the removal of an acyl chain to form 1-monolysocardiolipin (1-MLCL) via the lipase Cld1p. This is followed by the enzyme Taz1p transferring an acyl chain from a phospholipid (e.g. phosphatidylcholine) to reform cardiolipin.

## Proteins
Glycerol-3-phosphate O-acyltransferase 2 (GPT2, P36148); Glycerol-3-phosphate O-acyltransferase 1 (SCT1, P32784); acyl-CoA:lyso-phospholipid acyltransferase (ALE1, Q08548); Probable 1-acyl-sn-glycerol-3-phosphate acyltransferase (SLC1, P33333); Lipase 4 (TGL4, P36165); Lysophosphatidic acid:oleoyl-CoA acyltransferase 1 (LOA1, Q06508); Lipase 5 (TGL5, Q12043); CDP-diacylglycerol--glycerol-3-phosphate 3-phosphatidyltransferase (PGS1, P25578); Phosphatidate cytidylyltransferase, mitochondrial (TAM41, P53230); Phosphatidylglycerophosphatase GEP4, mitochondrial (GEP4, P38812); Protein UPS1, mitochondrial (UPS1, Q05776); Mitochondrial distribution and morphology protein 34 (MDM34, P53083); Phosphatidate cytidylyltransferase (CDS1, P38221); Mitochondrial distribution and morphology protein 35 (MDM35, O60200); Maintenance of mitochondrial morphology protein 1 (MMM1, P41800); Mitochondrial distribution and morphology protein 10 (MDM10, P18409); Mitochondrial distribution and morphology protein 12 (MDM12, Q92328); Cardiolipin synthase (CMP-forming) (CRD1, Q07560); lipase Cldp1 (CENPK1137D_3078, N1P9W4); transacylase Taz1p (CENPK1137D_1833, N1NWI7)

## Metabolites
(2E)-Hexadecenoyl-CoA; 1-MLCL(0:0/16:0/16:0/16:0); 1-palmitoylglycerol 3-phosphate; 2-MLCL(16:0/16:0/16:0/0:0); CDP-DG(14:0/14:1(11Z)); CDP-DG(18:0/24:0); CL(14:0/14:1(11Z)/18:0/24:0); Coenzyme A; Cytidine monophosphate; Cytidine triphosphate; Glycerol 3-phosphate; Glycerone phosphate; Hydrogen Ion; NADP; NADPH; PA(14:0/14:1(11Z)); PG(16:0/16:0); PGP(16:0/16:0); Palmityl-CoA; Phosphate; Pyrophosphate; Water

## Reactions and transport
1. Hydrogen Ion + Glycerone phosphate + NADPH => NADP + Glycerol 3-phosphate
2. (2E)-Hexadecenoyl-CoA + Glycerol 3-phosphate => Coenzyme A + 1-palmitoylglycerol 3-phosphate; catalysed by Glycerol-3-phosphate O-acyltransferase (GPT2, SCT1)
3. Palmityl-CoA + 1-palmitoylglycerol 3-phosphate => Coenzyme A + PA(14:0/14:1(11Z)); catalysed by oleoyl-CoA: lysophosphatidate acyltransferase (LOA1, ALE1, TGL4, SLC1, TGL5)
4. Transport: PA(14:0/14:1(11Z)) [Mitochondrial Outer Membrane] => PA(14:0/14:1(11Z)) [Inner Membrane]; transporter: Ups1/Mdm35p heterodimer (UPS1, MDM35)
5. Transport: PA(14:0/14:1(11Z)) [Endoplasmic Reticulum] => PA(14:0/14:1(11Z)) [Mitochondrial Outer Membrane]; transporter: ERMES COMPLEX (MMM1, MDM12, MDM10, MDM34)
6. PA(14:0/14:1(11Z)) + Cytidine triphosphate + Hydrogen Ion => CDP-DG(14:0/14:1(11Z)) + Pyrophosphate; catalysed by Phosphatidate cytidylyltransferase (CDS1, TAM41); EC 2.7.7.41
7. CDP-DG(14:0/14:1(11Z)) + Glycerol 3-phosphate => Cytidine monophosphate + PGP(16:0/16:0) + Hydrogen Ion; catalysed by CDP-diacylglycerol--glycerol-3-phosphate 3-phosphatidyltransferase (PGS1); EC 2.7.8.5
8. Water + PGP(16:0/16:0) => PG(16:0/16:0) + Phosphate; catalysed by Phosphatidylglycerophosphatase GEP4, mitochondrial (GEP4); EC 3.1.3.27
9. PG(16:0/16:0) + CDP-DG(18:0/24:0) => Cytidine monophosphate + Hydrogen Ion + CL(14:0/14:1(11Z)/18:0/24:0); catalysed by Cardiolipin synthase (CMP-forming) (CRD1); EC 2.7.8.41
10. CL(14:0/14:1(11Z)/18:0/24:0) => CL(14:0/14:1(11Z)/18:0/24:0) (the change is not specified)
11. CL(14:0/14:1(11Z)/18:0/24:0) => 1-MLCL(0:0/16:0/16:0/16:0); catalysed by lipase Cldp1 (CENPK1137D_3078)
12. 1-MLCL(0:0/16:0/16:0/16:0) => 2-MLCL(16:0/16:0/16:0/0:0)
13. 2-MLCL(16:0/16:0/16:0/0:0) => 2-MLCL(16:0/16:0/16:0/0:0) (the change is not specified)
14. 2-MLCL(16:0/16:0/16:0/0:0) => CL(14:0/14:1(11Z)/18:0/24:0); catalysed by transacylase Taz1p (CENPK1137D_1833)

## References
PMID 8196651, PMID 7961476, PMID 15210723, PMID 7476212, PMID 8789261, PMID 9169874, PMID 11544256, PMID 8196765, PMID 24374639, PMID 7608137, PMID 1332308, PMID 8972579, PMID 8203164